Organism: Agrobacterium tumefaciens F2
Category: Metabolite Pathway / Metabolic
Propagated by homology from SMP0002057

Summary
This pathway demonstrates the biosynthesis of tetrahydromonapterin in E.coli. However, it is still unclear about biological role of tetrahydromonapterin. GTP cyclohydrolase 1 generates formic acid and 7,8-dihydroneopterin 3'-triphosphate with cofactor GTP and water. 7,8-dihydroneopterin 3'-triphosphate is converted to dihydromonapterin-triphosphate by d-erythro-7,8-dihydroneopterin triphosphate epimerase (folX). Later, dihydromonapterin-triphosphate is hydroxylated to dihydromethysticin, and eventually form tetrahydromonapterin via dihydromonapterin reductase (folM) with cofactor NADPH.

Pathway: Tetrahydromonapterin Biosynthesis (SMP0469109)